A KEGG organism pathway
Organism: Meiothermus taiwanensis (Prokaryotes > Bacteria > Deinococcota > Meiothermus)
Projected from a reference pathway through KEGG orthologs, so not all of it need apply to this organism.

Reaction sequence 1
(1) ADP => dADP. dADP + Thioredoxin disulfide + H2O <=> Thioredoxin + ADP (R02017, EC 1.17.4.1). Catalysed by ribonucleoside-diphosphate reductase alpha chain: Mtai_v1c07200, Mtai_v1c08940; ribonucleoside-diphosphate reductase beta chain: Mtai_v1c07190.
(2) dADP <=> dATP. ATP + dADP <=> ADP + dATP (R01137, EC 2.7.4.6). Catalysed by nucleoside-diphosphate kinase: Mtai_v1c26580.
(3) New starting compound: GDP => dGDP. dGDP + Thioredoxin disulfide + H2O <=> GDP + Thioredoxin (R02019, EC 1.17.4.1). Catalysed by ribonucleoside-diphosphate reductase alpha chain: Mtai_v1c07200, Mtai_v1c08940; ribonucleoside-diphosphate reductase beta chain: Mtai_v1c07190.
(4) dGDP <=> dGTP. ATP + dGDP <=> ADP + dGTP (R01857, EC 2.7.4.6). Catalysed by nucleoside-diphosphate kinase: Mtai_v1c26580.
(5) New starting compound: CDP => dCDP. dCDP + Thioredoxin disulfide + H2O <=> Thioredoxin + CDP (R02024, EC 1.17.4.1). Catalysed by ribonucleoside-diphosphate reductase alpha chain: Mtai_v1c07200, Mtai_v1c08940; ribonucleoside-diphosphate reductase beta chain: Mtai_v1c07190.
(6) dCDP <=> dCTP. ATP + dCDP <=> ADP + dCTP (R02326, EC 2.7.4.6). Catalysed by nucleoside-diphosphate kinase: Mtai_v1c26580.
(7) New starting compound: UDP <=> dUDP. dUDP + Thioredoxin disulfide + H2O <=> Thioredoxin + UDP (R02018, EC 1.17.4.1). Catalysed by ribonucleoside-diphosphate reductase alpha chain: Mtai_v1c07200, Mtai_v1c08940; ribonucleoside-diphosphate reductase beta chain: Mtai_v1c07190.
(8) dUDP <=> dUTP. ATP + dUDP <=> ADP + dUTP (R02331, EC 2.7.4.6). Catalysed by nucleoside-diphosphate kinase: Mtai_v1c26580.

Reaction sequence 2
(1) IMP => Xanthosine 5'-phosphate. IMP + NAD+ + H2O <=> Xanthosine 5'-phosphate + NADH + H+ (R01130, EC 1.1.1.205). Catalysed by IMP dehydrogenase: Mtai_v1c22070.
(2) Xanthosine 5'-phosphate => GMP. ATP + Xanthosine 5'-phosphate + Ammonia <=> AMP + Diphosphate + GMP (R01230, EC 6.3.5.2). Catalysed by GMP synthase (glutamine-hydrolysing): Mtai_v1c10310. Alternatively: ATP + Xanthosine 5'-phosphate + L-Glutamine + H2O <=> AMP + Diphosphate + GMP + L-Glutamate (R01231, EC 6.3.5.2). Catalysed by GMP synthase (glutamine-hydrolysing): Mtai_v1c10310.
(3) GMP <=> GDP. ATP + GMP <=> ADP + GDP (R00332, EC 2.7.4.8). Catalysed by guanylate kinase: Mtai_v1c08910.
(4) GDP <=> GTP. ATP + GDP <=> ADP + GTP (R00330, EC 2.7.4.6). Catalysed by nucleoside-diphosphate kinase: Mtai_v1c26580.

Reaction sequence 3
(1) UMP <=> UDP. ATP + UMP <=> ADP + UDP (R00158, EC 2.7.4.22). Catalysed by uridylate kinase: Mtai_v1c11770.
(2) UDP <=> UTP. ATP + UDP <=> ADP + UTP (R00156, EC 2.7.4.6). Catalysed by nucleoside-diphosphate kinase: Mtai_v1c26580.
(3) UTP => CTP. ATP + UTP + Ammonia <=> ADP + Orthophosphate + CTP (R00571, EC 6.3.4.2). Catalysed by CTP synthase: Mtai_v1c15330. Alternatively: ATP + UTP + L-Glutamine + H2O <=> ADP + Orthophosphate + CTP + L-Glutamate (R00573, EC 6.3.4.2). Catalysed by CTP synthase: Mtai_v1c15330.
(4) CTP <=> CDP. ATP + CDP <=> ADP + CTP (R00570, EC 2.7.4.6). Catalysed by nucleoside-diphosphate kinase: Mtai_v1c26580.

Reaction sequence 4 (genes listed for only part of it)
(1) AMP => IMP. Reaction R00181. No gene is listed for this step.
(2) IMP => Inosine. IMP + H2O <=> Inosine + Orthophosphate (R01126, EC 3.1.3.5). Catalysed by 5'/3'-nucleotidase: Mtai_v1c17170, Mtai_v1c18420; 5'-nucleotidase / UDP-sugar diphosphatase: Mtai_v1c22520.
(3) From the substrate of step 1: AMP => Adenosine. AMP + H2O <=> Adenosine + Orthophosphate (R00183, EC 3.1.3.5). Catalysed by 5'/3'-nucleotidase: Mtai_v1c17170, Mtai_v1c18420; 5'-nucleotidase / UDP-sugar diphosphatase: Mtai_v1c22520.
(4) Adenosine => Inosine. Adenosine + H2O <=> Inosine + Ammonia (R01560, EC 3.5.4.4). Catalysed by purine-nucleoside/S-methyl-5'-thioadenosine phosphorylase / adenosine deaminase: Mtai_v1c06980.
(5) Inosine <=> Hypoxanthine. Inosine + Orthophosphate <=> Hypoxanthine + alpha-D-Ribose 1-phosphate (R01863, EC 2.4.2.1). Catalysed by purine-nucleoside phosphorylase: Mtai_v1c12550; purine-nucleoside phosphorylase: Mtai_v1c01610; purine-nucleoside/S-methyl-5'-thioadenosine phosphorylase / adenosine deaminase: Mtai_v1c06980.
(6) Hypoxanthine => Xanthine. Hypoxanthine + NAD+ + H2O <=> Xanthine + NADH + H+ (R01768, EC 1.17.1.4). Catalysed by xanthine dehydrogenase small subunit: Mtai_v1c15180; xanthine dehydrogenase large subunit: Mtai_v1c15170.
(7) Xanthine => Urate. Xanthine + NAD+ + H2O <=> Urate + NADH + H+ (R02103, EC 1.17.1.4). Catalysed by xanthine dehydrogenase small subunit: Mtai_v1c15180; xanthine dehydrogenase large subunit: Mtai_v1c15170.

Reaction sequence 5
(1) IMP => N6-(1,2-Dicarboxyethyl)-AMP. GTP + IMP + L-Aspartate <=> GDP + Orthophosphate + N6-(1,2-Dicarboxyethyl)-AMP (R01135, EC 6.3.4.4). Catalysed by adenylosuccinate synthase: Mtai_v1c25260.
(2) N6-(1,2-Dicarboxyethyl)-AMP => AMP. N6-(1,2-Dicarboxyethyl)-AMP <=> Fumarate + AMP (R01083, EC 4.3.2.2). Catalysed by adenylosuccinate lyase: Mtai_v1c07740.
(3) AMP <=> ADP. ATP + AMP <=> 2 ADP (R00127, EC 2.7.4.3). Catalysed by adenylate kinase: Mtai_v1c05390.
(4) ADP <=> ATP. ATP + NDP <=> ADP + Nucleoside triphosphate (R00331, EC 2.7.4.6). Catalysed by nucleoside-diphosphate kinase: Mtai_v1c26580.

Reaction sequence 6
(1) GMP => Guanosine. GMP + H2O <=> Guanosine + Orthophosphate (R01227, EC 3.1.3.5). Catalysed by 5'/3'-nucleotidase: Mtai_v1c17170, Mtai_v1c18420; 5'-nucleotidase / UDP-sugar diphosphatase: Mtai_v1c22520.
(2) Guanosine <=> Guanine. Guanosine + Orthophosphate <=> Guanine + alpha-D-Ribose 1-phosphate (R02147, EC 2.4.2.1). Catalysed by purine-nucleoside phosphorylase: Mtai_v1c12550; purine-nucleoside phosphorylase: Mtai_v1c01610; purine-nucleoside/S-methyl-5'-thioadenosine phosphorylase / adenosine deaminase: Mtai_v1c06980.
(3) Guanine => Xanthine. Guanine + H2O <=> Xanthine + Ammonia (R01676, EC 3.5.4.3). Catalysed by guanine deaminase: Mtai_v1c15090.
(4) Xanthine => Urate. Reaction R02103 (Mtai_v1c15180, Mtai_v1c15170), as in step 7 of reaction sequence 4.

Reaction sequence 7 (genes listed for only part of it)
(1) UDP <=> dUDP. Reaction R02018 (Mtai_v1c07200, Mtai_v1c08940, Mtai_v1c07190), as in step 7 of reaction sequence 1.
(2) dUDP <=> dUTP. Reaction R02331 (Mtai_v1c26580), as in step 8 of reaction sequence 1.
(3) dUTP => dUMP. Reaction R02100. No gene is listed for this step.
(4) dUMP => dTMP. dUMP + 5,10-Methylenetetrahydrofolate <=> Dihydrofolate + dTMP (R02101, EC 2.1.1.45). Catalysed by thymidylate synthase: Mtai_v1c11130.
(5) dTMP => dTDP. ATP + dTMP <=> ADP + dTDP (R02094, EC 2.7.4.9). Catalysed by dTMP kinase: Mtai_v1c06130.
(6) dTDP <=> dTTP. ATP + dTDP <=> ADP + dTTP (R02093, EC 2.7.4.6). Catalysed by nucleoside-diphosphate kinase: Mtai_v1c26580.

Further reactions
* Adenine <=> AMP. AMP + Diphosphate <=> Adenine + 5-Phospho-alpha-D-ribose 1-diphosphate (R00190, EC 2.4.2.7). Catalysed by adenine phosphoribosyltransferase: Mtai_v1c23720, Mtai_v1c23730.
* Adenine => Hypoxanthine. Adenine + H2O <=> Hypoxanthine + Ammonia (R01244, EC 3.5.4.2). Catalysed by adenine deaminase: Mtai_v1c15100.
* Hypoxanthine => IMP. IMP + Diphosphate <=> Hypoxanthine + 5-Phospho-alpha-D-ribose 1-diphosphate (R01132, EC 2.4.2.8). Catalysed by hypoxanthine phosphoribosyltransferase: Mtai_v1c23550.
* dGTP => Deoxyguanosine. dGTP + H2O <=> Deoxyguanosine + Triphosphate (R01856, EC 3.1.5.1). Catalysed by dGTPase: Mtai_v1c06440.
* dGMP => Deoxyguanosine. dGMP + H2O <=> Deoxyguanosine + Orthophosphate (R01968, EC 3.1.3.5). Catalysed by 5'/3'-nucleotidase: Mtai_v1c17170, Mtai_v1c18420; 5'-nucleotidase / UDP-sugar diphosphatase: Mtai_v1c22520.
* Deoxyguanosine <=> Guanine. Deoxyguanosine + Orthophosphate <=> Guanine + 2-Deoxy-D-ribose 1-phosphate (R01969, EC 2.4.2.1). Catalysed by purine-nucleoside phosphorylase: Mtai_v1c12550; purine-nucleoside phosphorylase: Mtai_v1c01610.
* Guanine => GMP. GMP + Diphosphate <=> Guanine + 5-Phospho-alpha-D-ribose 1-diphosphate (R01229, EC 2.4.2.8). Catalysed by hypoxanthine phosphoribosyltransferase: Mtai_v1c23550.
* dGMP <=> dGDP. ATP + dGMP <=> ADP + dGDP (R02090, EC 2.7.4.8). Catalysed by guanylate kinase: Mtai_v1c08910.
* Uracil => UMP. UMP + Diphosphate <=> Uracil + 5-Phospho-alpha-D-ribose 1-diphosphate (R00966, EC 2.4.2.9). Catalysed by uracil phosphoribosyltransferase: Mtai_v1c20140; pyrimidine operon attenuation protein / uracil phosphoribosyltransferase: Mtai_v1c04860.
* UMP => Uridine. UMP + H2O <=> Uridine + Orthophosphate (R00963, EC 3.1.3.5). Catalysed by 5'/3'-nucleotidase: Mtai_v1c17170, Mtai_v1c18420; 5'-nucleotidase / UDP-sugar diphosphatase: Mtai_v1c22520.
* Uridine => UMP. ATP + Uridine <=> ADP + UMP (R00964, EC 2.7.1.48). Catalysed by uridine kinase: Mtai_v1c19850.
* Uridine => UMP. GTP + Uridine <=> GDP + UMP (R00968, EC 2.7.1.48). Catalysed by uridine kinase: Mtai_v1c19850.
* Uridine <=> Uracil. Uridine + Orthophosphate <=> Uracil + alpha-D-Ribose 1-phosphate (R01876, EC 2.4.2.3). Catalysed by uridine phosphorylase: Mtai_v1c21280.
* CMP => Cytidine. CMP + H2O <=> Cytidine + Orthophosphate (R00511, EC 3.1.3.5). Catalysed by 5'/3'-nucleotidase: Mtai_v1c17170, Mtai_v1c18420; 5'-nucleotidase / UDP-sugar diphosphatase: Mtai_v1c22520.
* Cytidine => CMP. ATP + Cytidine <=> ADP + CMP (R00513, EC 2.7.1.48). Catalysed by uridine kinase: Mtai_v1c19850.
* CMP <=> CDP. ATP + CMP <=> ADP + CDP (R00512, EC 2.7.4.25). Catalysed by CMP/dCMP kinase: Mtai_v1c04020.
* Cytidine => CMP. GTP + Cytidine <=> GDP + CMP (R00517, EC 2.7.1.48). Catalysed by uridine kinase: Mtai_v1c19850.
* Cytidine => Uridine. Cytidine + H2O <=> Uridine + Ammonia (R01878, EC 3.5.4.5). Catalysed by cytidine deaminase: Mtai_v1c11340.
* dUMP => dUDP. ATP + dUMP <=> ADP + dUDP (R02098, EC 2.7.4.9). Catalysed by dTMP kinase: Mtai_v1c06130.
* dUMP => Deoxyuridine. dUMP + H2O <=> Deoxyuridine + Orthophosphate (R02102, EC 3.1.3.5). Catalysed by 5'/3'-nucleotidase: Mtai_v1c17170, Mtai_v1c18420; 5'-nucleotidase / UDP-sugar diphosphatase: Mtai_v1c22520.
* Deoxyuridine => dUMP. ATP + Deoxyuridine <=> ADP + dUMP (R02099, EC 2.7.1.21). Catalysed by thymidine kinase: Mtai_v1c16220.
* dCMP => Deoxycytidine. dCMP + H2O <=> Deoxycytidine + Orthophosphate (R01664, EC 3.1.3.5). Catalysed by 5'/3'-nucleotidase: Mtai_v1c17170, Mtai_v1c18420; 5'-nucleotidase / UDP-sugar diphosphatase: Mtai_v1c22520.
* Deoxycytidine => dCMP. ATP + Deoxycytidine <=> ADP + dCMP (R01666, EC 2.7.1.74). Catalysed by deoxyadenosine/deoxycytidine kinase: Mtai_v1c05530.
* dCMP <=> dCDP. ATP + dCMP <=> ADP + dCDP (R01665, EC 2.7.4.25). Catalysed by CMP/dCMP kinase: Mtai_v1c04020.
* Deoxycytidine => Deoxyuridine. Deoxycytidine + H2O <=> Deoxyuridine + Ammonia (R02485, EC 3.5.4.5). Catalysed by cytidine deaminase: Mtai_v1c11340.
* dCTP => dUTP. dCTP + H2O <=> dUTP + Ammonia (R02325, EC 3.5.4.13). Catalysed by dCTP deaminase: Mtai_v1c02620.
* dTMP => Thymidine. dTMP + H2O <=> Thymidine + Orthophosphate (R01569, EC 3.1.3.5). Catalysed by 5'/3'-nucleotidase: Mtai_v1c17170, Mtai_v1c18420; 5'-nucleotidase / UDP-sugar diphosphatase: Mtai_v1c22520.
* Thymidine => dTMP. ATP + Thymidine <=> ADP + dTMP (R01567, EC 2.7.1.21). Catalysed by thymidine kinase: Mtai_v1c16220.
* dTTP => dTMP. dTTP + H2O <=> dTMP + Diphosphate (R11323, EC 3.6.1.-). Catalysed by nucleoside triphosphate pyrophosphatase: Mtai_v1c21670.
* Adenosine <=> Adenine. Adenosine + Orthophosphate <=> Adenine + alpha-D-Ribose 1-phosphate (R01561, EC 2.4.2.1). Catalysed by purine-nucleoside phosphorylase: Mtai_v1c12550; purine-nucleoside phosphorylase: Mtai_v1c01610; purine-nucleoside/S-methyl-5'-thioadenosine phosphorylase / adenosine deaminase: Mtai_v1c06980.
* Xanthine => Xanthosine 5'-phosphate. Xanthosine 5'-phosphate + Diphosphate <=> Xanthine + 5-Phospho-alpha-D-ribose 1-diphosphate (R02142, EC 2.4.2.8). Catalysed by hypoxanthine phosphoribosyltransferase: Mtai_v1c23550.
* Xanthosine 5'-phosphate => Xanthosine. Xanthosine 5'-phosphate + H2O <=> Xanthosine + Orthophosphate (R02719, EC 3.1.3.5). Catalysed by 5'/3'-nucleotidase: Mtai_v1c17170, Mtai_v1c18420; 5'-nucleotidase / UDP-sugar diphosphatase: Mtai_v1c22520.
* Xanthosine <=> Xanthine. Xanthosine + Orthophosphate <=> Xanthine + alpha-D-Ribose 1-phosphate (R02297, EC 2.4.2.1). Catalysed by purine-nucleoside phosphorylase: Mtai_v1c12550; purine-nucleoside phosphorylase: Mtai_v1c01610.
* UTP => UMP. UTP + H2O <=> UMP + Diphosphate (R00662, EC 3.6.1.-). Catalysed by nucleoside triphosphate pyrophosphatase: Mtai_v1c21670.
* CTP => CMP. CTP + H2O <=> CMP + Diphosphate (R00515, EC 3.6.1.-). Catalysed by nucleoside triphosphate pyrophosphatase: Mtai_v1c21670.
* XTP => Xanthosine 5'-phosphate. XTP + H2O <=> Xanthosine 5'-phosphate + Diphosphate (R02720, EC 3.6.1.66). Catalysed by XTP/dITP diphosphohydrolase: Mtai_v1c18380.
* dIDP <=> dITP. ATP + dIDP <=> ADP + dITP (R03530, EC 2.7.4.6). Catalysed by nucleoside-diphosphate kinase: Mtai_v1c26580.
* dITP => 2'-Deoxyinosine 5'-phosphate. dITP + H2O <=> 2'-Deoxyinosine 5'-phosphate + Diphosphate (R03531, EC 3.6.1.66). Catalysed by XTP/dITP diphosphohydrolase: Mtai_v1c18380.
* 2'-Deoxyinosine 5'-phosphate => Deoxyinosine. 2'-Deoxyinosine 5'-phosphate + H2O <=> Deoxyinosine + Orthophosphate (R12958, EC 3.1.3.5). Catalysed by 5'/3'-nucleotidase: Mtai_v1c17170, Mtai_v1c18420; 5'-nucleotidase / UDP-sugar diphosphatase: Mtai_v1c22520.
* Deoxyinosine <=> Hypoxanthine. Deoxyinosine + Orthophosphate <=> Hypoxanthine + 2-Deoxy-D-ribose 1-phosphate (R02748, EC 2.4.2.1). Catalysed by purine-nucleoside phosphorylase: Mtai_v1c12550; purine-nucleoside phosphorylase: Mtai_v1c01610.
* XTP => XDP. XTP + H2O <=> XDP + Orthophosphate (R12589, EC 3.6.1.73). Catalysed by inosine/xanthosine triphosphatase: Mtai_v1c23210.
* ITP => IDP. ITP + H2O <=> IDP + Orthophosphate (R00719, EC 3.6.1.73). Catalysed by inosine/xanthosine triphosphatase: Mtai_v1c23210.
* IDP <=> ITP. ATP + IDP <=> ADP + ITP (R00722, EC 2.7.4.6). Catalysed by nucleoside-diphosphate kinase: Mtai_v1c26580.
* dAMP <=> dADP. ATP + dAMP <=> ADP + dADP (R01547, EC 2.7.4.3). Catalysed by adenylate kinase: Mtai_v1c05390.
* dAMP => Deoxyadenosine. dAMP + H2O <=> Deoxyadenosine + Orthophosphate (R02088, EC 3.1.3.5). Catalysed by 5'/3'-nucleotidase: Mtai_v1c17170, Mtai_v1c18420; 5'-nucleotidase / UDP-sugar diphosphatase: Mtai_v1c22520.
* Deoxyadenosine => dAMP. ATP + Deoxyadenosine <=> ADP + dAMP (R02089, EC 2.7.1.76). Catalysed by deoxyadenosine/deoxycytidine kinase: Mtai_v1c05530.
* Deoxyadenosine <=> Adenine. Deoxyadenosine + Orthophosphate <=> Adenine + 2-Deoxy-D-ribose 1-phosphate (R02557, EC 2.4.2.1). Catalysed by purine-nucleoside phosphorylase: Mtai_v1c12550; purine-nucleoside phosphorylase: Mtai_v1c01610.

The pathway described above: Nucleotide metabolism - Meiothermus taiwanensis
KEGG pathway mtai01232
Class: Pathway map

Modules complete in this genome
* Adenine ribonucleotide biosynthesis, IMP => ADP,ATP (M00049)
* Guanine ribonucleotide biosynthesis, IMP => GDP,GTP (M00050)
* Pyrimidine ribonucleotide biosynthesis, UMP => UDP/UTP,CDP/CTP (M00052)
* Deoxyribonucleotide biosynthesis, ADP/GDP/CDP/UDP => dATP/dGTP/dCTP/dUTP (M00053)
* Guanine ribonucleotide degradation, GMP => Urate (M00959)
* Adenine ribonucleotide degradation, AMP => Urate (M00958)
